A KEGG organism pathway
Organism: Mercurialis annua (annual mercury) (Eukaryotes > Plants > Eudicots > Spurge family)
The steps and any description are KEGG's general ones. This genome's genes are matched to them by orthology.
Only part of this genome's gene assignments is listed here.

Reaction sequence 1:
Step 1: Sulfate => Adenylyl sulfate. ATP + Sulfate <=> Diphosphate + Adenylyl sulfate (R00529, EC 2.7.7.4). Catalysed by 3'-phosphoadenosine 5'-phosphosulfate synthase: 126664589, 126668068.
Step 2: Adenylyl sulfate => Sulfite. AMP + Sulfite + Glutathione disulfide <=> Adenylyl sulfate + 2 Glutathione (R05717, EC 1.8.4.9). Catalysed by adenylyl-sulfate reductase (glutathione): 126664476.
Step 3: Sulfite => Hydrogen sulfide. Hydrogen sulfide + 6 Oxidized ferredoxin + 3 H2O <=> Sulfite + 6 Reduced ferredoxin + 6 H+ (R00859, EC 1.8.7.1). Catalysed by sulfite reductase (ferredoxin): 126673406.

Further reactions:
- Adenylyl sulfate => 3'-Phosphoadenylyl sulfate. ATP + Adenylyl sulfate <=> ADP + 3'-Phosphoadenylyl sulfate (R00509, EC 2.7.1.25). Catalysed by adenylylsulfate kinase: 126655651, 126660342, 126669132; 3'-phosphoadenosine 5'-phosphosulfate synthase: 126664589, 126668068.
- Hydrogen sulfide => L-Cysteine. O-Acetyl-L-serine + Hydrogen sulfide <=> L-Cysteine + Acetate (R00897, EC 2.5.1.47). Catalysed by cysteine synthase: 126661928, 126670221, 126670462, 126673216, 126673218, 126673220, 126673221, 126673223, 126673224, 126673225, 126686823, 130014492; L-3-cyanoalanine synthase/ cysteine synthase: 126686745.

This pathway is Sulfur cycle - Mercurialis annua (annual mercury).
KEGG pathway mean01320
Class: Pathway map

Modules complete in this genome:
- Cysteine biosynthesis, serine => cysteine (M00021)
- Assimilatory sulfate reduction, plants, sulfate => H2S (M00987)
